One subsystem of Path2Models BMID000000140636, a genome-scale metabolic model of Bacteroides vulgatus (strain ATCC 8482 / DSM 1447 / NCTC 11154): 8 reactions and 16 genes.
The model assigns no subsystems; reactions are grouped by the KEGG pathway of their KEGG reaction, so a group may be only a fragment of its pathway. Arrows are two-way because the pipeline did not curate directions.

- H(+) + 3'-phosphoadenosine-5'-phosphosulfate + ADP <=> adenosine 5'-phosphosulfate + ATP in the intracellular. ATP:adenylylsulfate 3'-phosphotransferase (EC 2.7.1.25), encoded by cysC [BVU_0418] or cysQ [BVU_0420] or MetaCyc_GH96_417_MONOMER.
- H(+) + ATP + sulfate <=> diphosphate(3-) + adenosine 5'-phosphosulfate in the intracellular. ATP:sulfate adenylyltransferase (EC 2.7.7.4), encoded by cysN [BVU_0416] or cysD [BVU_0417] or MetaCyc_GH96_2836_MONOMER or MetaCyc_GH96_415_MONOMER or MetaCyc_GH96_416_MONOMER.
- H2O + 3'-phosphoadenosine-5'-phosphosulfate <=> adenosine 5'-phosphosulfate + phosphate in the intracellular. 3'-Phospho-5'-adenylyl sulfate 3'-phosphohydrolase (EC 3.1.3.7), encoded by cysQ [BVU_0420] or cysC [BVU_0418].
- H(+) + sulfate + ADP <=> adenosine 5'-phosphosulfate + phosphate in the intracellular. ADP:sulfate adenylyltransferase (EC 2.7.7.5), encoded by cysN [BVU_0416] or cysD [BVU_0417].
- H2O + adenosine 5'-phosphosulfate <=> 2 H(+) + AMP + sulfate in the intracellular. Adenylylsulfate sulfohydrolase (EC 3.6.2.1), encoded by cysN [BVU_0416] or cysD [BVU_0417].
- acetate + L-cysteine zwitterion <=> O-acetyl-L-serine zwitterion + hydrogen sulfide in the intracellular. O3-acetyl-L-serine:hydrogen-sulfide 2-amino-2-carboxyethyltransferase (EC 2.5.1.47, 2.5.1.49, 2.5.1.65, 4.2.99.8), encoded by cysK [BVU_0402] or MetaCyc_GH96_401_MONOMER.
- CoA + O-acetyl-L-serine zwitterion <=> acetyl-CoA(4-) + L-serine in the intracellular. acetyl-CoA:L-serine O-acetyltransferase (EC 2.3.1.30), encoded by BVU_RS03515 [BVU_0689] or BVU_RS05520 [BVU_1092] or BVU_RS07845 [BVU_1545] or MetaCyc_GH96_687_MONOMER or MetaCyc_GH96_1089_MONOMER.
- CoA + O-succinyl-L-homoserinate(1-) <=> L-homoserine zwitterion + succinyl-CoA(5-) in the intracellular. Succinyl-CoA:L-homoserine O-succinyltransferase (EC 2.3.1.46), encoded by metA [BVU_2042].

Subsystem: Sulfur metabolism